# Cardiolipin Biosynthesis CL(20:4(5Z,8Z,11Z,14Z)/16:0/18:0/16:1(9Z)) (SMP0233492)

Organism: Homo sapiens
Category: Metabolite Pathway / Metabolic

## Description
Cardiolipin (CL) is an important component of the inner mitochondrial membrane where it constitutes about 20% of the total lipid composition. It is essential for the optimal function of numerous enzymes that are involved in mitochondrial energy metabolism (Wikipedia). Cardiolipin biosynthesis occurs mainly in the mitochondria, but there also exists an alternative synthesis route for CDP-diacylglycerol that takes place in the endoplasmic reticulum. This second route may supplement this pathway. All membrane-localized enzymes are coloured dark green in the image. First, dihydroxyacetone phosphate (or glycerone phosphate) from glycolysis is used by the cytosolic enzyme glycerol-3-phosphate dehydrogenase [NAD(+)] to synthesize sn-glycerol 3-phosphate. Second, the mitochondrial outer membrane enzyme glycerol-3-phosphate acyltransferase esterifies an acyl-group to the sn-1 position of sn-glycerol 3-phosphate to form 1-acyl-sn-glycerol 3-phosphate (lysophosphatidic acid or LPA). Third, the enzyme 1-acyl-sn-glycerol-3-phosphate acyltransferase converts LPA into phosphatidic acid (PA or 1,2-diacyl-sn-glycerol 3-phosphate) by esterifying an acyl-group to the sn-2 position of the glycerol backbone. PA is then transferred to the inner mitochondrial membrane to continue cardiolipin synthesis. Fourth, magnesium-dependent phosphatidate cytidylyltransferase catalyzes the conversion of PA into CDP-diacylglycerol. Fifth, CDP-diacylglycerol--glycerol-3-phosphate 3-phosphatidyltransferase synthesizes phosphatidylglycerophosphate (PGP). Sixth, phosphatidylglycerophosphatase and protein-tyrosine phosphatase dephosphorylates PGP to form phosphatidylglycerol (PG). Last, cardiolipin synthase catalyzes the synthesis of cardiolipin by transferring a phosphatidyl group from a second CDP-diacylglycerol to PG. It requires a divalent metal cation cofactor.

## Reactions among these elements
1. Cytidine triphosphate + PA(20:4(5Z,8Z,11Z,14Z)/16:0) => Pyrophosphate + CDP-DG(20:4(5Z,8Z,11Z,14Z)/16:0); catalysed by Phosphatidate cytidylyltransferase 2 (CDS2)
2. Dihydroxyacetone phosphate + NADH => Glycerol 3-phosphate + NAD; catalysed by Glycerol-3-phosphate dehydrogenase [NAD(+)], cytoplasmic (GPD1)
3. CDP-DG(20:4(5Z,8Z,11Z,14Z)/16:0) + Glycerol 3-phosphate => PGP(20:4(5Z,8Z,11Z,14Z)/16:0) + Cytidine monophosphate; catalysed by CDP-diacylglycerol--glycerol-3-phosphate 3-phosphatidyltransferase, mitochondrial (PGS1)
4. Arachidonyl-CoA + Glycerol 3-phosphate => Coenzyme A + LysoPA(20:4(5Z,8Z,11Z,14Z)/0:0); catalysed by Glycerol-3-phosphate acyltransferase (GPAM)

## Proteins
Glycerol-3-phosphate dehydrogenase [NAD(+)], cytoplasmic (GPD1, P21695); 1-Acyl-sn-glycerol-3-phosphate acyltransferase epsilon (AGPAT5, Q9NUQ2); Phosphatidate cytidylyltransferase 2 (CDS2, O95674); CDP-diacylglycerol--glycerol-3-phosphate 3-phosphatidyltransferase, mitochondrial (PGS1, Q32NB8); Phosphatidylglycerophosphatase and protein-tyrosine phosphatase 1 (PTPMT1, Q8WUK0); Cardiolipin synthase (CRLS1, Q9UJA2); Glycerol-3-phosphate acyltransferase

## Genes in the diagram
GPAM

## Metabolites
Arachidonyl-CoA; CDP-DG(18:0/16:1(9Z)); CDP-DG(20:4(5Z,8Z,11Z,14Z)/16:0); Coenzyme A; Cytidine monophosphate; Cytidine triphosphate; Dihydroxyacetone phosphate; Glycerol 3-phosphate; Hydrogen Ion; LysoPA(20:4(5Z,8Z,11Z,14Z)/0:0); NAD; NADH; PA(20:4(5Z,8Z,11Z,14Z)/16:0); PG(16:0/16:0); PGP(20:4(5Z,8Z,11Z,14Z)/16:0); Phosphate; Pyrophosphate; Water

## References
PMID 16678169, PMID 21173190, PMID 22409430, PMID 16460752, PMID 24549054, PMID 7772607, PMID 14702039, PMID 17974005